Zeatin biosynthesis in Escherichia coli cloneA i1
Subsystem of AGORA2 Escherichia coli cloneA i1, a genome-scale metabolic model of Escherichia coli cloneA i1, version 2.01. It holds 3 reactions and 3 genes.

1. 2-Isopentenyl-diphosphate:ATP delta2-isopentenyltransferase
   ATP + Dimethylallyl diphosphate + H+ <-> Isopentenyladenosine-5-triphosphate + Diphosphate  (cytosol)
   Genes: WP_000764750.1 or I01_RS05920

2. O-Acetyl-L-serine acetate-lyase (adding N6-substituted adenine)
   O-Acetyl-L-serine + trans-Zeatin <-> Acetate + H+ + Lupinate  (cytosol)
   Genes: WP_001109187.1

3. 2-Isopentenyl-diphosphate:ADP delta2-isopentenyltransferase
   ADP + Dimethylallyl diphosphate + H+ <-> Isopnetenyladenosine-5-diphosphate + Diphosphate  (cytosol)
   Genes: I01_RS05920 or WP_000764750.1